One subsystem of GCA_000742135.1 (dienerlab/2026_strain_course), a genome-scale metabolic model of an organism or community that the file does not name: 7 reactions and 3 genes.

1. glycerol-3-phosphate dehydrogenase (menaquinone 7), EC 1.1.5.3
   Glycerol-3-phosphate + Menaquinone 7 => Glycerone-phosphate + mql7  (cytosol)
   Genes: KN046818_1_3950 and KN046818_1_3951 and KN046818_1_3952

2. sn-glycerol 3-phosphate:ubiquinone-8 oxidoreductase, EC 1.1.5.3
   Glycerol-3-phosphate + Ubiquinone-8 => Glycerone-phosphate + Ubiquinol-8  (cytosol)
   Genes: KN046818_1_3950 and KN046818_1_3951 and KN046818_1_3952

3. glycerol-3-phosphate dehydrogenase (menaquinone-8), EC 1.1.5.3
   Glycerol-3-phosphate + Menaquinone 8 => Glycerone-phosphate + Menaquinol 8  (cytosol)
   Genes: KN046818_1_3950 and KN046818_1_3951 and KN046818_1_3952

4. anaerobic glycerol-3-phosphate dehydrogenase, EC 1.1.5.3
   Glycerol-3-phosphate + 2-Demethylmenaquinone 8 => Glycerone-phosphate + 2-Demethylmenaquinol 8  (cytosol)
   Genes: KN046818_1_3950 and KN046818_1_3951 and KN046818_1_3952

5. glycerol-3-phosphate dehydrogenase (methylmenaquinone 7), EC 1.1.5.3
   Glycerol-3-phosphate + methylmenaquinone 7 => Glycerone-phosphate + methymenaquinol 7  (cytosol)
   Genes: KN046818_1_3950 and KN046818_1_3951 and KN046818_1_3952

6. sn-glycerol 3-phosphate:ubiquinone oxidoreductase, EC 1.1.5.3
   Glycerol-3-phosphate + Q => Glycerone-phosphate + QH2  (cytosol)
   Genes: KN046818_1_3950 and KN046818_1_3951 and KN046818_1_3952

7. sn-glycerol 3-phosphate:quinone oxidoreductase, EC 1.1.5.3
   Glycerol-3-phosphate + Chinone => Glycerone-phosphate + Quinol  (cytosol)
   Genes: KN046818_1_3950 and KN046818_1_3951 and KN046818_1_3952

Subsystem: glycerol-3-phosphate to hydrogen peroxide electron transport